One subsystem of YL27 (AGStecher/OMM12-Resource), a genome-scale metabolic model of an organism or community that the file does not name: 4 reactions and 1 gene.

1. 1D-myo-inositol-3-phosphate lyase (isomerizing), EC 5.5.1.4
   D-glucose-6-phosphate ⇌ Inositol 3-phosphate  (cytosol)
   Genes: QQR10023_1

2. 1D-myo-inositol-3-phosphate lyase (isomerizing), EC 5.5.1.4
   6-O-phosphonato-alpha-D-glucopyranose ⇌ Inositol 3-phosphate  (cytosol)
   Genes: QQR10023_1

3. 1D-myo-inositol-3-phosphate lyase (isomerizing), EC 5.5.1.4
   beta-D-Glucose 6-phosphate ⇌ Inositol 3-phosphate  (cytosol)
   Genes: QQR10023_1

4. myo-Inositol Synthesis, EC 5.5.1.4
   H2O + D-glucose-6-phosphate → Phosphate + L-Inositol  (cytosol)
   Genes: QQR10023_1

Subsystem: 1D-myo-inositol hexakisphosphate biosynthesis III (Spirodela polyrrhiza)